One subsystem of AGORA2 Bacillus cereus TIAC219, a genome-scale metabolic model of Bacillus cereus TIAC219, version 2.01: 7 reactions and 16 genes.

1. 2-dehydro-3-deoxy-6-phosphogalactonate aldolase, EC 4.1.2.21
   2-Dehydro-3-deoxy-D-galactonate 6-phosphate ⇌ Glyceraldehyde 3-phosphate + Pyruvate  (cytosol)
   Genes: WP_000358066.1 or IAY_RS24010

2. Galactose-1-Phosphate Uridylyltransferase, EC 2.7.7.10, 2.7.7.64
   D-galactopyranose 1-phosphate + proton + UTP ⇌ Diphosphate + UDP-D-galactose(2-)  (cytosol)
   Genes: IAY_RS09730

3. UDPglucose 4-Epimerase, EC 5.1.3.2
   UDPglucose ⇌ UDP-D-galactose(2-)  (cytosol)
   Genes: IAY_RS02370 or WP_014894820.1 or IAY_RS24590 or WP_000996552.1 or IAY_RS25505 or IAY_RS03005 or WP_000723120.1

4. UTP-Glucose-1-Phosphate Uridylyltransferase, EC 2.7.7.9
   D-Glucose 1-phosphate + proton + UTP ⇌ Diphosphate + UDPglucose  (cytosol)
   Genes: WP_000757800.1 or IAY_RS25465 or WP_000757823.1 or IAY_RS32405

5. 3-Ketolactose galactohydrolase
   3-Ketolactose + Water ⇌ 3-Keto-beta-D-galactose + beta D-glucose  (cytosol)
   Genes: IAY_RS31430

6. b-galactosidase, EC 3.2.1.23
   Water + Lactose → D-Galactose + D-glucose  (cytosol)
   Genes: IAY_RS31430 or IAY_RS31430

7. 1,4-Lactone hydroxyacylhydrolase
   1,4-Lactone + Water ⇌ 4-Hydroxyacid + proton  (cytosol)
   Genes: WP_001254069.1

Genes: WP_000358066.1, IAY_RS24010, IAY_RS09730, WP_000757800.1, IAY_RS25465, WP_000757823.1, IAY_RS32405, IAY_RS31430, WP_001254069.1, IAY_RS02370, WP_014894820.1, IAY_RS24590, WP_000996552.1, IAY_RS25505, IAY_RS03005, WP_000723120.1

Subsystem: Galactose metabolism